AGORA2 Bacillus cereus BAG1X2 2: Lysine metabolism
Organism: Bacillus cereus BAG1X2 2
15 reactions and 30 genes.

1. Lysine biosynthesis AAA pathway 2/AcetylCoA to Lysine
   N2-Acetyl-L-aminoadipyl-delta-phosphate + Nicotinamide adenine dinucleotide phosphate - reduced => N2-Acetyl-L-aminoadipate semialdehyde + Nicotinamide adenine dinucleotide phosphate + hydrogenphosphate  (cytosol)
   Genes: WP_016081670.1 or WP_016080543.1 or ICK_RS08750 or ICK_RS15655

2. N2-(D-1-carboxylethyl)-L-lysine:NADP+ oxidoreductase (L-lysine-forming)
   Water + Lysopine + Nicotinamide adenine dinucleotide phosphate <=> proton + L-lysine + Nicotinamide adenine dinucleotide phosphate - reduced + Pyruvate  (cytosol)
   Genes: WP_016080347.1 or ICK_RS26240 or ICK_RS06965 or WP_016083981.1 or WP_016081147.1 or ICK_RS12655

3. Lysine 2,3-aminomutase (EC 5.4.3.2)
   L-lysine <=> (3S)-3,6-Diaminohexanoate  (cytosol)
   Genes: ICK_RS16180 or WP_000902145.1

4. lysine decarboxylase, EC 4.1.1.18
   proton + L-lysine => 1,5-Diaminopentane + Carbon dioxide  (cytosol)
   Genes: WP_016079528.1 or WP_016080448.1 or ICK_RS07880

5. L-lysine:oxygen 6-oxidoreductase (deaminating)
   Water + L-lysine + O2 => L-allysine + Hydrogen peroxide + Ammonium  (cytosol)
   Genes: ICK_RS13385

6. 4-hydroxy-tetrahydrodipicolinate synthase
   L-Aspartate 4-semialdehyde + Pyruvate <=> 4-hydroxy-tetrahydrodipicolinate + Water + proton  (cytosol)
   Genes: 1053174.3.1772.peg

7. 4-hydroxy-tetrahydrodipicolinate reductase
   4-hydroxy-tetrahydrodipicolinate + proton + Nicotinamide adenine dinucleotide - reduced <=> Water + Nicotinamide adenine dinucleotide + 2,3,4,5-Tetrahydrodipicolinate  (cytosol)
   Genes: 1053174.3.4075.peg

8. L,L-diaminopimelate aminotransferase (irreversible)
   L-glutamate + Water + proton + 2,3,4,5-Tetrahydrodipicolinate => LL-2,6-Diaminoheptanedioate + 2-Oxoglutarate  (cytosol)
   Genes: 1053174.3.1573.peg

9. diaminopimelate epimerase, EC 5.1.1.7
   LL-2,6-Diaminoheptanedioate <=> meso-2,6-Diaminoheptanedioate  (cytosol)
   Genes: WP_016079863.1 or ICK_RS02725

10. diaminopimelate decarboxylase, EC 4.1.1.20
   meso-2,6-Diaminoheptanedioate + proton => Carbon dioxide + L-lysine  (cytosol)
   Genes: 1053174.3.2512_21.peg or 1053174.3.2927_21.peg

11. Acetyl-L,L-diaminopimelate aminotransferase, EC 2.6.1.-
   2-Oxoglutarate + N6-Acetyl-LL-2,6-diaminoheptanedioate <=> N Acetyl L 2 amino 6 oxopimelate + L-glutamate  (cytosol)
   Genes: 1053174.3.1574.peg

12. D-2,6-Diaminohexanoic acid 5,6-aminomutase
   D-lysine <=> 2,5-Diaminohexanoate  (cytosol)
   Genes: WP_000712942.1 or WP_000673245.1

13. N-acetyl-L,L-diaminopimelate deacetylase irreversible
   Water + N6-Acetyl-LL-2,6-diaminoheptanedioate => LL-2,6-Diaminoheptanedioate + Acetate  (cytosol)
   Genes: 1053174.3.550_17.peg

14. D-Lysine:2-oxocarboxylate aminotransferase
   2-Oxocarboxylate + D-lysine <=> 6-amino-2-oxohexanoic acid + D-Amino acid + proton  (cytosol)
   Genes: WP_016079704.1 or WP_016081777.1

15. rxn01421
   2-oxoadipate(2-) + Nicotinamide adenine dinucleotide + Ammonium <=> 2-aminomuconate(2-) + Water + proton + Nicotinamide adenine dinucleotide - reduced  (cytosol)
   Genes: WP_000259556.1

Genes: 1053174.3.1573.peg, 1053174.3.4075.peg, 1053174.3.1772.peg, WP_016081670.1, WP_016080543.1, ICK_RS08750, ICK_RS15655, 1053174.3.1574.peg, WP_016080347.1, ICK_RS26240, ICK_RS06965, WP_016083981.1, WP_016081147.1, ICK_RS12655, WP_000712942.1, WP_000673245.1, 1053174.3.550_17.peg, 1053174.3.2512_21.peg, 1053174.3.2927_21.peg, WP_016079863.1, ICK_RS02725, WP_016079704.1, WP_016081777.1, ICK_RS16180, WP_000902145.1, WP_016079528.1, WP_016080448.1, ICK_RS07880, ICK_RS13385, WP_000259556.1